filtered-Reactions.tbl (DriesClose/Validation-PaRMMoSaHN): L-homocysteine biosynthesis
Organism: an organism or community that the file does not name
4 reactions and 5 genes.

reaction | equation | compartment | EC | gene rule | PMID
rxn01303_c0: Acetyl-CoA:L-homoserine O-acetyltransferase | Acetyl-CoA + L-Homoserine => CoA + O-Acetyl-L-homoserine | cytosol | 2.3.1.31 | MAHDIM_11170 | -
rxn00453_c0: O-acetyl-L-homoserine:methanethiol 3-amino-3-carboxypropyltransferase | MTTL + O-Acetyl-L-homoserine => H+ + L-Methionine + Acetate | cytosol | 2.5.1.49 | MAHDIM_00730 or MAHDIM_04655 | -
rxn00952_c0: O-acetyl-L-homoserine:hydrogen sulfide S-(3-amino-3-carboxypropyl)transferase | O-Acetyl-L-homoserine + H2S => Acetate + Homocysteine | cytosol | 2.5.1.49 | MAHDIM_00730 or MAHDIM_04655 | -
rxn05733_c0: O3-acetyl-L-serine:thiosulfate 2-amino-2-carboxyethyltransferase (reducing, L-cysteine-forming) | O-Acetyl-L-serine + H2S2O3 + trdrd => H+ + Acetate + L-Cysteine + Sulfite + trdox | cytosol | 2.5.1.49 | MAHDIM_00730 or MAHDIM_02975 or MAHDIM_04655 or MAHDIM_04660 | -

Genes: MAHDIM_00730, MAHDIM_04655, MAHDIM_11170, MAHDIM_02975, MAHDIM_04660